model (C-CoMP-STC/GEM-mit1002): Cysteine Metabolism
Organism: an organism or community that the file does not name
3 reactions and 5 genes.
The model file names no subsystems; reactions are grouped by the subsystem or pathway that their identifiers have in BiGG, VMH, KEGG or MetaCyc, so a group may be only a fragment of its pathway.

- H2O + ATP + GTP + Sulfate -> Phosphate + PPi + GDP + H+ + APS in the cytosol. Sulfate adenyltransferase, encoded by GCF_001077695.1_assembly_NZ_JXRW01000002.1_84_CDS and GCF_001077695.1_assembly_NZ_JXRW01000002.1_81_CDS.
- H2S2O3 + O-Acetyl-L-serine + trdrd -> Acetate + H+ + Sulfite + L-Cysteine + trdox in the cytosol. O3-acetyl-L-serine:thiosulfate 2-amino-2-carboxyethyltransferase (reducing, L-cysteine-forming) (EC 2.5.1.49, 2.5.1.47), encoded by GCF_001077695.1_assembly_NZ_JXRW01000055.1_3_CDS.
- H2O + Adenosine 3-5-bisphosphate -> Phosphate + AMP in the cytosol. Adenosine 3',5'-bisphosphate 3'-phosphohydrolase (EC 3.1.3.7), encoded by GCF_001077695.1_assembly_NZ_JXRW01000002.1_82_CDS and GCF_001077695.1_assembly_NZ_JXRW01000001.1_16_CDS.

Genes: GCF_001077695.1_assembly_NZ_JXRW01000002.1_84_CDS, GCF_001077695.1_assembly_NZ_JXRW01000002.1_81_CDS, GCF_001077695.1_assembly_NZ_JXRW01000055.1_3_CDS, GCF_001077695.1_assembly_NZ_JXRW01000002.1_82_CDS, GCF_001077695.1_assembly_NZ_JXRW01000001.1_16_CDS